Cardiolipin Biosynthesis CL(14:0/18:0/18:3(9Z,12Z,15Z)/18:3(9Z,12Z,15Z)) (SMP0083041, PW084059)

Organism: Caenorhabditis elegans
Category: Metabolic

Description:
Cardiolipin (CL) is an important component of the inner mitochondrial membrane where it constitutes about 20% of the total lipid composition. It is essential for the optimal function of numerous enzymes that are involved in mitochondrial energy metabolism (Wikipedia). Cardiolipin biosynthesis occurs mainly in the mitochondria, but there also exists an alternative synthesis route for CDP-diacylglycerol that takes place in the endoplasmic reticulum. This second route may supplement this pathway. All membrane-localized enzymes are coloured dark green in the image. First, dihydroxyacetone phosphate (or glycerone phosphate) from glycolysis is used by the cytosolic enzyme glycerol-3-phosphate dehydrogenase [NAD(+)] to synthesize sn-glycerol 3-phosphate. Second, the mitochondrial outer membrane enzyme glycerol-3-phosphate acyltransferase esterifies an acyl-group to the sn-1 position of sn-glycerol 3-phosphate to form 1-acyl-sn-glycerol 3-phosphate (lysophosphatidic acid or LPA). Third, the enzyme 1-acyl-sn-glycerol-3-phosphate acyltransferase converts LPA into phosphatidic acid (PA or 1,2-diacyl-sn-glycerol 3-phosphate) by esterifying an acyl-group to the sn-2 position of the glycerol backbone. PA is then transferred to the inner mitochondrial membrane to continue cardiolipin synthesis. Fourth, magnesium-dependent phosphatidate cytidylyltransferase catalyzes the conversion of PA into CDP-diacylglycerol. Fifth, CDP-diacylglycerol--glycerol-3-phosphate 3-phosphatidyltransferase synthesizes phosphatidylglycerophosphate (PGP). Sixth, phosphatidylglycerophosphatase and protein-tyrosine phosphatase dephosphorylates PGP to form phosphatidylglycerol (PG). Last, cardiolipin synthase catalyzes the synthesis of cardiolipin by transferring a phosphatidyl group from a second CDP-diacylglycerol to PG.

Reactions:
1. NADH + Dihydroxyacetone phosphate + Hydrogen Ion => NAD + Glycerol 3-phosphate; catalyst: Glycerol-3-phosphate dehydrogenase [NAD(+)], cytoplasmic (gpdh-2)
2. Tetradecanoyl-CoA + Glycerol 3-phosphate => Coenzyme A + LPA(14:0/0:0); catalyst: Probable glycerol-3-phosphate acyltransferase, mitochondrial (acl-6)
3. Stearoyl-CoA + LPA(14:0/0:0) => Coenzyme A + PA(14:0/18:0); catalyst: Putative 1-acyl-sn-glycerol-3-phosphate acyltransferase acl-1 (acl-1)
4. Transport: PA(14:0/18:0) [Mitochondrial Outer Membrane] => PA(14:0/18:0) [Mitochondrial Inner Membrane]
5. Cytidine triphosphate + PA(14:0/18:0) => CDP-DG(14:0/18:0) + Pyrophosphate; catalyst: Phosphatidate cytidylyltransferase (cdgs-1); EC 2.7.7.41
6. CDP-DG(14:0/18:0) + Glycerol 3-phosphate => Cytidine monophosphate + PGP(14:0/18:0); catalyst: CDP-diacylglycerol--glycerol-3-phosphate 3-phosphatidyltransferase (pgs-1); EC 2.7.8.5
7. Water + PGP(14:0/18:0) => PG(14:0/18:0) + Phosphate; catalyst: Uncharacterized protein (F13D11.3)
8. CDP-DG(18:3(9Z,12Z,15Z)/18:3(9Z,12Z,15Z)) + PG(14:0/18:0) => Cytidine monophosphate + CL(14:0/18:0/18:3(9Z,12Z,15Z)/18:3(9Z,12Z,15Z)); catalyst: Probable cardiolipin synthase (CMP-forming) (crls-1)

Linked pathways:
Glycolysis via Dihydroxyacetone phosphate

Proteins:
Probable glycerol-3-phosphate dehydrogenase 2 (gpdh-2, P34517); Probable cardiolipin synthase (CMP-forming) (crls-1, O01916); Uncharacterized protein (F13D11.3, Q19388); CDP-diacylglycerol--glycerol-3-phosphate 3-phosphatidyltransferase (pgs-1, Q9BL79); Phosphatidate cytidylyltransferase (cdgs-1, P53439); Putative 1-acyl-sn-glycerol-3-phosphate acyltransferase acl-1 (acl-1, Q93841); Probable glycerol-3-phosphate acyltransferase, mitochondrial (acl-6, Q22949)

Metabolites:
CDP-DG(14:0/18:0); CDP-DG(18:3(9Z,12Z,15Z)/18:3(9Z,12Z,15Z)); CL(14:0/18:0/18:3(9Z,12Z,15Z)/18:3(9Z,12Z,15Z)); Coenzyme A; Cytidine monophosphate; Cytidine triphosphate; Dihydroxyacetone phosphate; Glycerol 3-phosphate; Hydrogen Ion; LPA(14:0/0:0); NAD; NADH; PA(14:0/18:0); PG(14:0/18:0); PGP(14:0/18:0); Phosphate; Pyrophosphate; Stearoyl-CoA; Tetradecanoyl-CoA; Water